Pathway: Mycolic acid biosynthesis - Alteromonas mediterranea DE
KEGG pathway amc00074
Organism: Alteromonas mediterranea DE (Prokaryotes > Bacteria > other Gammaproteobacteria > Alteromonas)
Projected from a reference pathway through KEGG orthologs, so not all of it need apply to this organism.
Only part of this genome's gene assignments is listed here.
Class: Metabolism > Lipid metabolism

Mycolic acids are alpha-alkyl, beta-hydroxy long-chain fatty acids, which are essential components of the cell walls of mycobacteria and related bacteria such as Nocardia and Rhodococcus. The structures of mycolic acids are composed of a meromycolic chain and an alpha-branch. Functional groups and carbon chain lengths vary depending on the genus, species and strain levels of bacteria. Corynebacteria also synthesize mycolic acids, called corynomycolic acids, which are shorter and less modified than mycobacterial mycolic acids. In mycobacteria, the biosynthetic pathway starts with de novo synthesis and elongation of fatty acids by FAS I and FAS II, respectively. FAS II products undergo further elongation, desaturation and modification to produce meromycolic acids, while carboxylation of very-long-chain acyl-CoA further elongated by FAS I yields carboxyacyl-CoA (alpha-branch). Mycolic beta-ketoester formed by condensation of the activated meromycolic chain and the carboxylated acyl chain, upon reduction, leads to the mature mycolate, TMM (trehalose monomycolate). Mycolyltransferase (Ag85) then catalyzes the transfer of a mycolate from TMM to the cell wall arabinogalactan and to other TMMs to form mAGP and TDM (trehalose dimycolate), respectively.

## Reactions
- Malonyl-CoA + Acyl-carrier protein => Malonyl-[acyl-carrier protein]. Malonyl-CoA + Acyl-carrier protein <=> CoA + Malonyl-[acyl-carrier protein] (R01626, EC 2.3.1.39). Catalysed by [acyl-carrier-protein] S-malonyltransferase: MADE_1008695.
- Apo-[acyl-carrier protein] => Acyl-carrier protein. CoA + Apo-[acyl-carrier protein] <=> Adenosine 3',5'-bisphosphate + Acyl-carrier protein (R01625, EC 2.7.8.7). Catalysed by holo-[acyl-carrier protein] synthase: acpS (MADE_1004035).
